Pathway: Fluorobenzoate degradation - Zymomonas mobilis subsp. mobilis NCIMB 11163
KEGG pathway zmn00364
Organism: Zymomonas mobilis subsp. mobilis NCIMB 11163 (Prokaryotes > Bacteria > Alphaproteobacteria > Zymomonas)
The steps and any description are KEGG's general ones. This genome's genes are matched to them by orthology.
Class: Metabolism > Xenobiotics biodegradation and metabolism

Reactions
* 5-Fluoromuconolactone => 2-Maleylacetate. 5-Fluoromuconolactone + H2O <=> 2-Maleylacetate + Hydrofluoric acid (R08120, EC 3.1.1.45). Catalysed by carboxymethylenebutenolidase: Za10_0006, Za10_1182.
* 4-Fluoromuconolactone => 2-Maleylacetate. 4-Fluoromuconolactone + H2O <=> 2-Maleylacetate + Hydrofluoric acid (R08121, EC 3.1.1.45). Catalysed by carboxymethylenebutenolidase: Za10_0006, Za10_1182.
